bin_4_operams (gzampieri/coco_paper): Murein Recycling
Organism: an organism or community that the file does not name
24 reactions and 6 genes.
The model file names no subsystems; reactions are grouped by the subsystem or pathway that their identifiers have in BiGG, VMH, KEGG or MetaCyc, so a group may be only a fragment of its pathway.

reaction | equation | compartment | EC | gene rule | PMID
MDDEP3pp: Murein D,D-endopeptidase (murein5px4p) (periplasm) | H2O + Two disacharide linked murein units, pentapeptide crosslinked tetrapeptide (A2pm->D-ala) (middle of chain) => Two linked disacharide pentapeptide and tetrapeptide murein units (uncrosslinked, middle of chain) | periplasm | - | bin_4_operams__2_18 | -
MDDEP4pp: Murein D,D-endopeptidase (murein4px4px4p) (periplasm) | H2O + Three disacharide linked murein units (tetrapeptide crosslinked tetrapeptide (A2pm->D-ala) & tetrapeptide corsslinked tetrapeptide (A2pm->D-ala)) (middle of chain) => Three disacharide linked murein units (tetrapeptide crosslinked tetrapeptide (A2pm->D-ala), one uncrosslinked tetrapaptide) (middle of chain) | periplasm | - | bin_4_operams__2_18 | -
MLTGY4pp: Murein lytic transglycosylase (murein4px4p4p) (periplasm) | Three disacharide linked murein units (tetrapeptide crosslinked tetrapeptide (A2pm->D-ala), one uncrosslinked tetrapaptide) (middle of chain) => N-Acetyl-D-glucosamine(anhydrous)N-Acetylmuramyl-tetrapeptide + Two disacharide linked murein units, tetrapeptide corsslinked tetrapeptide (A2pm->D-ala) (middle of chain) | periplasm | - | bin_4_operams__11_14 | -
AGM4PApp: N-Acetyl-D-glucosamine(anhydrous)N-Acetylmuramyl-tetrapeptide amidase (periplasm) | N-Acetyl-D-glucosamine(anhydrous)N-Acetylmuramyl-tetrapeptide + H2O => L-alanine-D-glutamate-meso-2,6-diaminoheptanedioate-D-alanine + N-Acetyl-D-glucosamine(anhydrous)N-Acetylmuramic acid | periplasm | - | bin_4_operams__16_1 | -
4PEPTabcpp: Tetrapeptide (LalaDgluMdapDala) transport via ABC system (periplasm) | ATP [cytosol] + H2O [cytosol] + L-alanine-D-glutamate-meso-2,6-diaminoheptanedioate-D-alanine [periplasm] => L-alanine-D-glutamate-meso-2,6-diaminoheptanedioate-D-alanine [cytosol] + ADP [cytosol] + H+ [cytosol] + Phosphate [cytosol] | several | - | bin_4_operams__10_31 | -
4PCP: Tetrapeptide L,D-carboxypeptidase | L-alanine-D-glutamate-meso-2,6-diaminoheptanedioate-D-alanine + H2O => L-alanine-D-glutamate-meso-2,6-diaminoheptanedioate + D-Alanine | cytosol | - | - | -
UM3PL: UDP-N-acetylmuramate:L-alanyl-gamma-D-glutamyl-meso-diaminopimelate ligase | L-alanine-D-glutamate-meso-2,6-diaminoheptanedioate + ATP + UDP-N-acetylmuramate => ADP + H+ + Phosphate + UDP-N-acetylmuramoyl-L-alanyl-D-gamma-glutamyl-meso-2,6-diaminopimelate | cytosol | - | - | -
AGM4Pt2pp: GlcNAc-anhMurNAc tetrapeptide transport in via proton symport (periplasm) | N-Acetyl-D-glucosamine(anhydrous)N-Acetylmuramyl-tetrapeptide [periplasm] + H+ [periplasm] => N-Acetyl-D-glucosamine(anhydrous)N-Acetylmuramyl-tetrapeptide [cytosol] + H+ [cytosol] | several | - | - | -
AGM4PA: N-Acetyl-D-glucosamine(anhydrous)N-Acetylmuramyl-tetrapeptide amidase | N-Acetyl-D-glucosamine(anhydrous)N-Acetylmuramyl-tetrapeptide + H2O => L-alanine-D-glutamate-meso-2,6-diaminoheptanedioate-D-alanine + N-Acetyl-D-glucosamine(anhydrous)N-Acetylmuramic acid | cytosol | - | bin_4_operams__16_1 | -
AGMH: N-Acetyl-D-glucosamine(anhydrous)N-Acetylmuramyl beta -1,4-N-acetylglucosaminidase | N-Acetyl-D-glucosamine(anhydrous)N-Acetylmuramic acid + H2O => N-Acetyl-D-glucosamine + 1,6-anhydrous-N-Acetylmuramate | cytosol | - | bin_4_operams__3_31 | -
ACGAMK: N-acetylglucosamine kinase | N-Acetyl-D-glucosamine + ATP => N-Acetyl-D-glucosamine 6-phosphate + ADP + H+ | cytosol | 2.7.1.59 | - | -
ANHMK: 1,6-anhydrous-N-Acetylmuramate kinase | 1,6-anhydrous-N-Acetylmuramate + ATP + H2O => N-acetylmuramate 6-phosphate + ADP + H+ | cytosol | - | - | -
AGM4PCP: N-Acetyl-D-glucosamine(anhydrous)N-Acetylmuramyl-tetrapeptide L,D-carboxypeptidase | N-Acetyl-D-glucosamine(anhydrous)N-Acetylmuramyl-tetrapeptide + H2O => D-Alanine + N-Acetyl-D-glucosamine(anhydrous)N-Acetylmuramyl-tripeptide | cytosol | - | - | -
AGM3PA: N-Acetyl-D-glucosamine(anhydrous)N-Acetylmuramyl-tripeptide amidase | N-Acetyl-D-glucosamine(anhydrous)N-Acetylmuramyl-tripeptide + H2O => L-alanine-D-glutamate-meso-2,6-diaminoheptanedioate + N-Acetyl-D-glucosamine(anhydrous)N-Acetylmuramic acid | cytosol | - | bin_4_operams__16_1 | -
AGM3PH: N-Acetyl-D-glucosamine(anhydrous)N-Acetylmuramyl-tripeptide beta -1,4-N-acetylglucosaminidase | N-Acetyl-D-glucosamine(anhydrous)N-Acetylmuramyl-tripeptide + H2O => N-Acetyl-D-glucosamine + 1,6-anhydrous-N-Acetylmuramyl-tripeptide | cytosol | - | bin_4_operams__3_31 | -
AM3PA: Anhydrous-N-Acetylmuramyl-tripeptide amidase | 1,6-anhydrous-N-Acetylmuramyl-tripeptide + H2O => L-alanine-D-glutamate-meso-2,6-diaminoheptanedioate + 1,6-anhydrous-N-Acetylmuramate | cytosol | - | bin_4_operams__16_1 | -
AGM4PH: N-Acetyl-D-glucosamine(anhydrous)N-Acetylmuramyl-tetrapeptide beta -1,4-N-acetylglucosaminidase | N-Acetyl-D-glucosamine(anhydrous)N-Acetylmuramyl-tetrapeptide + H2O => N-Acetyl-D-glucosamine + 1,6-anhydrous-N-Acetylmuramyl-tetrapeptide | cytosol | - | bin_4_operams__3_31 | -
AM4PA: Anhydrous-N-Acetylmuramyl-tetrapeptide amidase | 1,6-anhydrous-N-Acetylmuramyl-tetrapeptide + H2O => L-alanine-D-glutamate-meso-2,6-diaminoheptanedioate-D-alanine + 1,6-anhydrous-N-Acetylmuramate | cytosol | - | bin_4_operams__16_1 | -
MDDEP1pp: Murein D,D-endopeptidase (murein4px4p) (periplasm) | H2O + Two disacharide linked murein units, tetrapeptide corsslinked tetrapeptide (A2pm->D-ala) (middle of chain) => Two linked disacharide tetrapeptide murein units (uncrosslinked, middle of chain) | periplasm | - | bin_4_operams__2_18 | -
MLTGY1pp: Murein lytic transglycosylase (murein4p4p) (periplasm) | Two linked disacharide tetrapeptide murein units (uncrosslinked, middle of chain) => 2 N-Acetyl-D-glucosamine(anhydrous)N-Acetylmuramyl-tetrapeptide | periplasm | - | bin_4_operams__11_14 | -
MLDEP2pp: Murein L,D-endopeptidase (murein5px3p) (periplasm) | H2O + Two disacharide linked murein units, pentapeptide corsslinked tripeptide (A2pm->A2pm) (middle of chain) => Two linked disacharide pentapeptide and tripeptide murein units (uncrosslinked, middle of chain) | periplasm | - | bin_4_operams__6_56 | -
MLTGY2pp: Murein lytic transglycosylase (murein4p3p) (periplasm) | Two linked disacharide tetrapeptide and tripeptide murein units (uncrosslinked, middle of chain) => N-Acetyl-D-glucosamine(anhydrous)N-Acetylmuramyl-tripeptide + N-Acetyl-D-glucosamine(anhydrous)N-Acetylmuramyl-tetrapeptide | periplasm | - | bin_4_operams__11_14 | -
AGM3PApp: N-Acetyl-D-glucosamine(anhydrous)N-Acetylmuramyl-tripeptide amidase (periplasm) | N-Acetyl-D-glucosamine(anhydrous)N-Acetylmuramyl-tripeptide + H2O => L-alanine-D-glutamate-meso-2,6-diaminoheptanedioate + N-Acetyl-D-glucosamine(anhydrous)N-Acetylmuramic acid | periplasm | - | bin_4_operams__16_1 | -
3PEPTabcpp: Tripeptide (LalaDgluMdap) transport via ABC system (periplasm) | ATP [cytosol] + H2O [cytosol] + L-alanine-D-glutamate-meso-2,6-diaminoheptanedioate [periplasm] => L-alanine-D-glutamate-meso-2,6-diaminoheptanedioate [cytosol] + ADP [cytosol] + H+ [cytosol] + Phosphate [cytosol] | several | - | bin_4_operams__10_31 | -

Genes: bin_4_operams__10_31, bin_4_operams__16_1, bin_4_operams__3_31, bin_4_operams__2_18, bin_4_operams__6_56, bin_4_operams__11_14